Limosilactobacillus_frumenti_MAG_01__testmultiplegenomes.RAST.fbamodel (TheMEMOLab/SalmonMicrobialGenomeAtlas_SMGA): Fatty acid biosynthesis
Organism: Limosilactobacillus frumenti
35 reactions and 12 genes.
The model file names no subsystems; reactions are grouped by the subsystem or pathway that their identifiers have in BiGG, VMH, KEGG or MetaCyc, so a group may be only a fragment of its pathway.

1. (3R)-3-Hydroxybutanoyl-[acyl-carrier-protein] hydro-lyase (rxn05334_c0), EC 2.3.1.85, 2.3.1.86, 4.2.1.58
   (R)-3-Hydroxyoctanoyl-[acyl-carrier protein] ⇌ H2O + (2E)-Octenoyl-[acp]  (cytosol_0)
   Genes: Limosilactobacillus_frumenti_MAG_01__testmultiplegenomes.RAST.CDS.508 or Limosilactobacillus_frumenti_MAG_01__testmultiplegenomes.RAST.CDS.500

2. Octanoyl acyl carrier protein malonyl CoA C acyltransferasedecarboxylating oxoacyl and enoyl reducing (rxn05325_c0), EC 1.3.1.9, 2.3.1.86
   NADH + H+ + (2E)-Octenoyl-[acp] → NAD + Octanoyl-ACP  (cytosol_0)
   Genes: Limosilactobacillus_frumenti_MAG_01__testmultiplegenomes.RAST.CDS.496

3. fatty-acyl-ACP hydrolase (rxn08438_c0), EC 3.1.2.-, 3.1.2.14
   H2O + Octanoyl-ACP → H+ + octanoate + ACP  (cytosol_0)
   Genes: Limosilactobacillus_frumenti_MAG_01__testmultiplegenomes.RAST.CDS.31

4. Acyl carrier protein acetyltransferase (rxn05458_c0)
   CoA + H+ + hexadecanoyl-acp ⇌ Palmitoyl-CoA + ACP  (cytosol_0)
   Genes: Limosilactobacillus_frumenti_MAG_01__testmultiplegenomes.RAST.CDS.504

5. Malonyl CoA acyl carrier protein S malonyltransferase (rxn05465_c0), EC 2.3.1.39, 2.3.1.85, 2.3.1.86
   H+ + Malonyl-CoA + ACP ⇌ CoA + Malonyl-acyl-carrierprotein-  (cytosol_0)
   Genes: (Limosilactobacillus_frumenti_MAG_01__testmultiplegenomes.RAST.CDS.901 or Limosilactobacillus_frumenti_MAG_01__testmultiplegenomes.RAST.CDS.505) or Limosilactobacillus_frumenti_MAG_01__testmultiplegenomes.RAST.CDS.504

6. butyryl acyl carrier protein malonyl acyl carrier protein C acyltransferase decarboxylating (rxn05346_c0), EC 2.3.1.179, 2.3.1.180, 2.3.1.41
   Butyryl-ACP + Malonyl-acyl-carrierprotein- → CO2 + 3-Oxohexanoyl-[acp] + ACP  (cytosol_0)
   Genes: Limosilactobacillus_frumenti_MAG_01__testmultiplegenomes.RAST.CDS.502

7. (3R)-3-Hydroxyhexanoyl-[acyl-carrier-protein]:NADP+ oxidoreductase (rxn05337_c0), EC 1.1.1.100, 2.3.1.85, 2.3.1.86
   NADP + D-3-Hydroxyhexanoyl-[acp] ⇌ NADPH + 3-Oxohexanoyl-[acp]  (cytosol_0)
   Genes: Limosilactobacillus_frumenti_MAG_01__testmultiplegenomes.RAST.CDS.503

8. acetyl-CoA:[acyl-carrier-protein] S-acetyltransferase (rxn05349_c0), EC 2.3.1.179, 2.3.1.180, 2.3.1.38
   Acetyl-CoA + ACP ⇌ CoA + Acetyl-ACP  (cytosol_0)
   Genes: Limosilactobacillus_frumenti_MAG_01__testmultiplegenomes.RAST.CDS.505 or Limosilactobacillus_frumenti_MAG_01__testmultiplegenomes.RAST.CDS.901

9. Acyl acyl carrier protein malonyl acyl carrier protein C acyltransferase decarboxylating (rxn05347_c0), EC 2.3.1.179, 2.3.1.180, 2.3.1.41
   Malonyl-acyl-carrierprotein- + Acetyl-ACP → CO2 + Acetoacetyl-ACP + ACP  (cytosol_0)
   Genes: Limosilactobacillus_frumenti_MAG_01__testmultiplegenomes.RAST.CDS.502

10. (3R)-3-Hydroxybutanoyl-[acyl-carrier protein]:NADP+ oxidoreductase (rxn05339_c0), EC 1.1.1.100, 2.3.1.85, 2.3.1.86
   NADP + (R)-3-Hydroxybutanoyl-[acyl-carrier protein] ⇌ NADPH + Acetoacetyl-ACP  (cytosol_0)
   Genes: Limosilactobacillus_frumenti_MAG_01__testmultiplegenomes.RAST.CDS.503

11. hexanoyl acyl carrier protein malonyl acyl carrier protein C acyltransferase decarboxylating (rxn05350_c0), EC 2.3.1.179, 2.3.1.180, 2.3.1.41
   H+ + Hexanoyl-ACP + Malonyl-acyl-carrierprotein- → CO2 + 3-oxooctanoyl-acp + ACP  (cytosol_0)
   Genes: Limosilactobacillus_frumenti_MAG_01__testmultiplegenomes.RAST.CDS.502

12. (3R)-3-Hydroxyoctanoyl-[acyl-carrier-protein]:NADP+ oxidoreductase (rxn05341_c0), EC 1.1.1.100, 2.3.1.85, 2.3.1.86
   NADP + (R)-3-Hydroxyoctanoyl-[acyl-carrier protein] ⇌ NADPH + H+ + 3-oxooctanoyl-acp  (cytosol_0)
   Genes: Limosilactobacillus_frumenti_MAG_01__testmultiplegenomes.RAST.CDS.503

13. FabH (rxn08766_c0), EC 2.3.1.180
   Acetyl-CoA + Malonyl-acyl-carrierprotein- → CoA + CO2 + Acetoacetyl-ACP  (cytosol_0)
   Genes: Limosilactobacillus_frumenti_MAG_01__testmultiplegenomes.RAST.CDS.506

14. Decanoyl acyl carrier protein malonyl acyl carrier protein C acyltransferase decarboxylating (rxn05348_c0), EC 2.3.1.179, 2.3.1.180, 2.3.1.41
   Decanoyl-ACP + Malonyl-acyl-carrierprotein- → CO2 + 3-oxododecanoyl-acp + ACP  (cytosol_0)
   Genes: Limosilactobacillus_frumenti_MAG_01__testmultiplegenomes.RAST.CDS.502

15. (3R)-3-Hydroxydodecanoyl-[acyl-carrier-protein]:NADP+ oxidoreductase (rxn05340_c0), EC 1.1.1.100, 2.3.1.85, 2.3.1.86
   NADP + D-3-Hydroxydodecanoyl-[acp] ⇌ NADPH + 3-oxododecanoyl-acp  (cytosol_0)
   Genes: Limosilactobacillus_frumenti_MAG_01__testmultiplegenomes.RAST.CDS.503

16. dodecanoyl acyl carrier protein malonyl acyl carrier protein C acyltransferase decarboxylating (rxn05345_c0), EC 2.3.1.179, 2.3.1.180, 2.3.1.41
   Dodecanoyl-ACP + Malonyl-acyl-carrierprotein- → CO2 + 3-oxotetradecanoyl-acp + ACP  (cytosol_0)
   Genes: Limosilactobacillus_frumenti_MAG_01__testmultiplegenomes.RAST.CDS.502

17. 3R 3 Hydroxytetradecanoyl acyl carrier protein NADP plus oxidoreductase (rxn05342_c0), EC 1.1.1.100, 2.3.1.85, 2.3.1.86
   NADP + HMA ⇌ NADPH + 3-oxotetradecanoyl-acp  (cytosol_0)
   Genes: Limosilactobacillus_frumenti_MAG_01__testmultiplegenomes.RAST.CDS.503

18. Tetradecanoyl acyl carrier protein malonyl acyl carrier protein C acyltransferase decarboxylating (rxn05344_c0), EC 2.3.1.179, 2.3.1.180, 2.3.1.41
   Myristoyl-ACP + Malonyl-acyl-carrierprotein- → CO2 + 3-oxohexadecanoyl-acp + ACP  (cytosol_0)
   Genes: Limosilactobacillus_frumenti_MAG_01__testmultiplegenomes.RAST.CDS.502

19. (3R)-3-Hydroxypalmitoyl-[acyl-carrier-protein]:NADP+ oxidoreductase (rxn05336_c0), EC 1.1.1.100, 2.3.1.85, 2.3.1.86
   NADP + R-3-hydroxypalmitoyl-acyl-carrierprotein- ⇌ NADPH + 3-oxohexadecanoyl-acp  (cytosol_0)
   Genes: Limosilactobacillus_frumenti_MAG_01__testmultiplegenomes.RAST.CDS.503

20. Octanoyl acyl carrier protein malonyl acyl carrier protein C acyltransferase decarboxylating (rxn05343_c0), EC 2.3.1.179, 2.3.1.180, 2.3.1.41
   Octanoyl-ACP + Malonyl-acyl-carrierprotein- → CO2 + 3-oxodecanoyl-acp + ACP  (cytosol_0)
   Genes: Limosilactobacillus_frumenti_MAG_01__testmultiplegenomes.RAST.CDS.502

21. (3R)-3-Hydroxydecanoyl-[acyl-carrier-protein]:NADP+ oxidoreductase (rxn05338_c0), EC 1.1.1.100, 2.3.1.85, 2.3.1.86
   NADP + (R)-3-Hydroxydecanoyl-[acyl-carrier protein] ⇌ NADPH + H+ + 3-oxodecanoyl-acp  (cytosol_0)
   Genes: Limosilactobacillus_frumenti_MAG_01__testmultiplegenomes.RAST.CDS.503

22. (3R)-3-Hydroxybutanoyl-[acyl-carrier-protein] hydro-lyase (rxn05329_c0), EC 4.2.1.58
   (R)-3-Hydroxybutanoyl-[acyl-carrier protein] ⇌ H2O + But-2-enoyl-[acyl-carrier protein]  (cytosol_0)
   Genes: Limosilactobacillus_frumenti_MAG_01__testmultiplegenomes.RAST.CDS.500 or Limosilactobacillus_frumenti_MAG_01__testmultiplegenomes.RAST.CDS.508

23. Butyryl acyl carrier protein malonyl CoA C acyltransferasedecarboxylating oxoacyl and enoyl reducing (rxn05322_c0), EC 1.3.1.9, 2.3.1.86
   NADH + 2 H+ + But-2-enoyl-[acyl-carrier protein] → NAD + Butyryl-ACP  (cytosol_0)
   Genes: Limosilactobacillus_frumenti_MAG_01__testmultiplegenomes.RAST.CDS.496

24. Decanoyl acyl carrier protein malonyl CoA C acyltransferasedecarboxylating oxoacyl and enoyl reducing (rxn05327_c0), EC 1.3.1.9, 2.3.1.86
   NADH + 2 H+ + (2E)-Decenoyl-[acp] → NAD + Decanoyl-ACP  (cytosol_0)
   Genes: Limosilactobacillus_frumenti_MAG_01__testmultiplegenomes.RAST.CDS.496

25. fatty-acyl-ACP hydrolase (rxn08433_c0), EC 3.1.2.-, 3.1.2.14
   H2O + Decanoyl-ACP → H+ + Decanoate + ACP  (cytosol_0)
   Genes: Limosilactobacillus_frumenti_MAG_01__testmultiplegenomes.RAST.CDS.31

26. (3R)-3-Hydroxybutanoyl-[acyl-carrier-protein] hydro-lyase (rxn05330_c0), EC 2.3.1.85, 2.3.1.86, 4.2.1.58
   D-3-Hydroxyhexanoyl-[acp] ⇌ H2O + (2E)-Hexenoyl-[acp]  (cytosol_0)
   Genes: Limosilactobacillus_frumenti_MAG_01__testmultiplegenomes.RAST.CDS.500 or Limosilactobacillus_frumenti_MAG_01__testmultiplegenomes.RAST.CDS.508

27. Hexanoyl acyl carrier protein malonyl CoA C acyltransferasedecarboxylating oxoacyl and enoyl reducing (rxn05326_c0), EC 1.3.1.9, 2.3.1.86
   NADH + H+ + (2E)-Hexenoyl-[acp] → NAD + Hexanoyl-ACP  (cytosol_0)
   Genes: Limosilactobacillus_frumenti_MAG_01__testmultiplegenomes.RAST.CDS.496

28. (3R)-3-Hydroxybutanoyl-[acyl-carrier-protein] hydro-lyase (rxn05331_c0), EC 2.3.1.85, 2.3.1.86, 4.2.1.58
   D-3-Hydroxydodecanoyl-[acp] ⇌ H2O + (2E)-Dodecenoyl-[acp]  (cytosol_0)
   Genes: Limosilactobacillus_frumenti_MAG_01__testmultiplegenomes.RAST.CDS.500 or Limosilactobacillus_frumenti_MAG_01__testmultiplegenomes.RAST.CDS.508

29. Dodecanoyl acyl carrier protein malonyl CoA C acyltransferasedecarboxylating oxoacyl and enoyl reducing (rxn05324_c0), EC 1.3.1.9, 2.3.1.86
   NADH + 2 H+ + (2E)-Dodecenoyl-[acp] → NAD + Dodecanoyl-ACP  (cytosol_0)
   Genes: Limosilactobacillus_frumenti_MAG_01__testmultiplegenomes.RAST.CDS.496

30. Dodecanoyl-[acyl-carrier-protein] hydrolase (rxn06556_c0), EC 3.1.2.14, 3.1.2.21
   H2O + Dodecanoyl-ACP → H+ + ddca + ACP  (cytosol_0)
   Genes: Limosilactobacillus_frumenti_MAG_01__testmultiplegenomes.RAST.CDS.31

31. Acetyl-CoA:carbon-dioxide ligase (ADP-forming) (rxn00533_c0), EC 6.4.1.2
   ATP + Acetyl-CoA + H2CO3 → ADP + Phosphate + H+ + Malonyl-CoA  (cytosol_0)
   Genes: Limosilactobacillus_frumenti_MAG_01__testmultiplegenomes.RAST.CDS.497 or Limosilactobacillus_frumenti_MAG_01__testmultiplegenomes.RAST.CDS.498

32. Tetradecanoyl acyl carrier protein malonyl CoA C acyltransferasedecarboxylating oxoacyl and enoyl reducing (rxn05323_c0), EC 1.3.1.9, 2.3.1.86
   NADH + 2 H+ + (2E)-Tetradecenoyl-[acp] → NAD + Myristoyl-ACP  (cytosol_0)
   Genes: Limosilactobacillus_frumenti_MAG_01__testmultiplegenomes.RAST.CDS.496

33. (3R)-3-Hydroxypalmitoyl-[acyl-carrier-protein] hydro-lyase (rxn05332_c0), EC 2.3.1.85, 2.3.1.86, 4.2.1.61
   R-3-hydroxypalmitoyl-acyl-carrierprotein- ⇌ H2O + (2E)-Hexadecenoyl-[acp]  (cytosol_0)
   Genes: Limosilactobacillus_frumenti_MAG_01__testmultiplegenomes.RAST.CDS.500 or Limosilactobacillus_frumenti_MAG_01__testmultiplegenomes.RAST.CDS.508

34. Hexadecanoyl acyl carrier protein malonyl CoA C acyltransferasedecarboxylating oxoacyl and enoyl reducing (rxn05328_c0), EC 1.3.1.9, 2.3.1.86
   NADH + H+ + (2E)-Hexadecenoyl-[acp] → NAD + hexadecanoyl-acp  (cytosol_0)
   Genes: Limosilactobacillus_frumenti_MAG_01__testmultiplegenomes.RAST.CDS.496

35. Oleoyl-[acyl-carrier-protein] hydrolase (rxn06033_c0), EC 2.3.1.85, 3.1.2.14
   H2O + hexadecanoyl-acp → Palmitate + ACP  (cytosol_0)
   Genes: Limosilactobacillus_frumenti_MAG_01__testmultiplegenomes.RAST.CDS.31